One subsystem of Pseudomonas_E_iridis_S35_bc30__testmultiplegenomes_RAST_fbamodel_SEED_model (TheMEMOLab/SalmonMicrobialGenomeAtlas_SMGA), a genome-scale metabolic model of an organism or community that the file does not name: 5 reactions and 7 genes.
The model file names no subsystems; reactions are grouped by the subsystem or pathway that their identifiers have in BiGG, VMH, KEGG or MetaCyc, so a group may be only a fragment of its pathway.

- 3 NADH + 5 H+ + Nitrite → 2 H2O + 3 NAD + NH3 in the cytosol_0. ammonium-hydroxide:NADP+ oxidoreductase (EC 1.6.6.-, 1.7.1.15, 1.7.1.4), encoded by Pseudomonas_E_iridis_S35_bc30__testmultiplegenomes.RAST.CDS.3680 and Pseudomonas_E_iridis_S35_bc30__testmultiplegenomes.RAST.CDS.3681 and Pseudomonas_E_iridis_S35_bc30__testmultiplegenomes.RAST.CDS.3682.
- H+ + H2CO3 ⇌ H2O + CO2 in the cytosol_0. carbonate hydro lyase carbon dioxide forming (EC 4.2.1.1), encoded by Pseudomonas_E_iridis_S35_bc30__testmultiplegenomes.RAST.CDS.716 or Pseudomonas_E_iridis_S35_bc30__testmultiplegenomes.RAST.CDS.5423 or Pseudomonas_E_iridis_S35_bc30__testmultiplegenomes.RAST.CDS.2102.
- 3 NADPH + 5 H+ + Nitrite → 2 H2O + 3 NADP + NH3 in the cytosol_0. Nitrite reductase NADPH (EC 1.7.1.4), encoded by Pseudomonas_E_iridis_S35_bc30__testmultiplegenomes.RAST.CDS.3681 or Pseudomonas_E_iridis_S35_bc30__testmultiplegenomes.RAST.CDS.3680.
- H+ + H2CO3 + Cyanate ⇌ CO2 + Carbamate in the cytosol_0. Cyanate C-N-lyase (EC 4.2.1.104), encoded by Pseudomonas_E_iridis_S35_bc30__testmultiplegenomes.RAST.CDS.2103.
- 2 H+ + Carbamate → CO2 + NH3 in the cytosol_0. carbamate hydro-lyase (EC 3.5.1.110, 4.2.1.104), encoded by unknown gene.

Subsystem: Nitrogen metabolism